One subsystem of CC (cumbof/muODE), a genome-scale metabolic model of an organism or community that the file does not name: 42 reactions and 3 genes.

- H2O + NADP + 2,5-Dioxopentanoate <-> 2 H+ + NADPH + 2-Oxoglutarate in the cytosol. 2,5-dioxopentanoate:NADP+ 5-oxidoreductase (EC 1.2.1.3), encoded by CP102277_1_1872 or CP102277_1_2266. KEGG R00264; MetaNetX MNXR106443.
- H2O + NAD + Acetaldehyde -> 2 H+ + NADH + Acetate in the cytosol. Acetaldehyde:NAD+ oxidoreductase (EC 1.2.1.3), encoded by CP102277_1_1872 or CP102277_1_2266. KEGG R00710; MetaNetX MNXR95749.
- 2 H+ + NADH + beta-Alanine <-> H2O + NAD + 3-Aminopropanal in the cytosol. 3-aminopropanal:NAD+ oxidoreductase (EC 1.2.1.3), encoded by CP102277_1_1872 or CP102277_1_2266. KEGG R00904; MetaNetX MNXR95748.
- H2O + NAD + D-Glyceraldehyde -> 2 H+ + NADH + Glycerate in the cytosol. D-Glyceraldehyde:NAD+ oxidoreductase (EC 1.2.1.3), encoded by CP102277_1_1872 or CP102277_1_2266. KEGG R01752; MetaNetX MNXR100310.
- H2O + NADP + 4-Aminobutanal -> 2 H+ + NADPH + GABA in the cytosol. 4-Aminobutyraldehyde:NAD+ oxidoreductase (EC 1.2.1.3), encoded by CP102277_1_1872 or CP102277_1_2266. KEGG R01986; MetaNetX MNXR94991.
- H2O + O2 + Tryptamine -> NH3 + H2O2 + Indoleacetaldehyde in the cytosol. Tryptamine:oxygen oxidoreductase(deaminating)(flavin-containing) (EC 1.4.3.4), encoded by CP102277_1_2098. KEGG R02173; MetaNetX MNXR104952.
- H2O + NAD + Indoleacetaldehyde <-> 2 H+ + NADH + Indoleacetate in the cytosol. Indole-3-acetaldehyde:NAD+ oxidoreductase (EC 1.2.1.3), encoded by CP102277_1_1872 or CP102277_1_2266. KEGG R02678; MetaNetX MNXR95744.
- H2O + O2 + Tyramine -> NH3 + H2O2 + 4-Hydroxyphenylacetaldehyde in the cytosol. Tyramine:oxygen oxidoreductase(deaminating)(flavin-containing) (EC 1.4.3.4), encoded by CP102277_1_2098. KEGG R02382; MetaNetX MNXR104996.
- H2O + NAD + 4-Hydroxyphenylacetaldehyde <-> 2 H+ + NADH + 4-Hydroxyphenylacetate in the cytosol. 4-Hydroxyphenylacetaldehyde:NAD+ oxidoreductase (EC 1.2.1.29), no gene assigned. MetaNetX MNXR95004.
- H2O + O2 + Aminoacetone -> NH3 + 2-Oxopropanal + H2O2 in the cytosol. Aminoacetone:oxygen oxidoreductase(deaminating)(flavin-containing) (EC 1.4.3.4), encoded by CP102277_1_2098. KEGG R02529; MetaNetX MNXR95149.
- H2O + O2 + Arterenol -> NH3 + H2O2 + 3,4-Dihydroxymandelaldehyde in the cytosol. 4-[(1R)-2-Amino-1-hydroxyethyl]-1,2-benzenediol:oxygen oxidoreductase(deaminating)(flavin-containing) (EC 1.4.3.4), encoded by CP102277_1_2098. KEGG R02532; MetaNetX MNXR94988.
- H2O + NAD + 3,4-Dihydroxymandelaldehyde <-> 2 H+ + NADH + Dihydroxymandelic acid in the cytosol. 3,4-Dihydroxymandelaldehyde:NAD+ oxidoreductase (EC 1.2.1.3), encoded by CP102277_1_1872 or CP102277_1_2266. KEGG R04882; MetaNetX MNXR109188.
- H2O + NAD + 4-Aminobutanal -> 2 H+ + NADH + GABA in the cytosol. 4-aminobutanal:NAD+ 1-oxidoreductase (EC 1.2.1.3), encoded by CP102277_1_1872 or CP102277_1_2266. KEGG R02549; MetaNetX MNXR95191.
- H2O + O2 + Phenethylamine -> NH3 + H2O2 + alpha-Tolualdehyde in the cytosol. Phenethylamine:oxygen oxidoreductase (deaminating) (EC 1.4.3.4), encoded by CP102277_1_2098. KEGG R02613; MetaNetX MNXR102461.
- H2O + O2 + Serotonin -> NH3 + H2O2 + 5-Hydroxyindoleacetaldehyde in the cytosol. 5-Hydroxytryptamine:oxygen oxidoreductase(deaminating)(flavin-containing) (EC 1.4.3.4), encoded by CP102277_1_2098. KEGG R02908; MetaNetX MNXR95082.
- H2O + NAD + 5-Hydroxyindoleacetaldehyde <-> 2 H+ + NADH + 5-Hydroxyindoleacetate in the cytosol. 5-Hydroxyindoleacetaldehyde:NAD+ oxidoreductase (EC 1.2.1.3), encoded by CP102277_1_1872 or CP102277_1_2266. KEGG R04903; MetaNetX MNXR109205.
- H2O + O2 + L-Adrenaline -> H2O2 + Methanamine + 3,4-Dihydroxymandelaldehyde in the cytosol. 4-[(1R)-1-Hydroxy-2-(methylamino)ethyl]-1,2-benzenediol:oxygen oxidoreductase(deaminating)(flavin-containing) (EC 1.4.3.4), encoded by CP102277_1_2098. KEGG R02919; MetaNetX MNXR107825.
- H2O + NAD + 2-Propyn-1-al <-> 2 H+ + NADH + Propynoate in the cytosol. 2-Propyn-1-al:NAD+ oxidoreductase (EC 1.2.1.3), encoded by CP102277_1_1872 or CP102277_1_2266. KEGG R02940; MetaNetX MNXR107839.
- 2 H2O + NAD + Glucurone -> 3 H+ + NADH + D-Glucarate in the cytosol. D-Glucuronolactone:NAD+ oxidoreductase (EC 1.2.1.3), encoded by CP102277_1_1872 or CP102277_1_2266. KEGG R02957; MetaNetX MNXR95753.
- H2O + NAD + 4-Trimethylammoniobutanal <-> 2 H+ + NADH + gamma-butyrobetaine in the cytosol. 4-Trimethylammoniobutanal:NAD+ 1-oxidoreductase (EC 1.2.1.3), encoded by CP102277_1_1872 or CP102277_1_2266. KEGG R03283; MetaNetX MNXR108074.
- H2O + NAD + 3-Oxo-2-methylpropanoate <-> 2 H+ + NADH + Methylmalonate in the cytosol. (S)-Methylmalonate semialdehyde:NAD+ oxidoreductase (EC 1.2.1.3), encoded by CP102277_1_1872 or CP102277_1_2266.
- H2O + O2 + N-Acetylputrescine -> NH3 + H2O2 + N4-Acetylaminobutanal in the cytosol. N-Acetylputrescine:oxygen oxidoreductase(deaminating)(flavin-containing) (EC 1.4.3.4), encoded by CP102277_1_2098. KEGG R04025; MetaNetX MNXR95900.
- H2O + NAD + N4-Acetylaminobutanal <-> 2 H+ + NADH + 4-Acetamidobutanoate in the cytosol. N4-Acetylaminobutanal:NAD+ oxidoreductase (EC 1.2.1.3), encoded by CP102277_1_1872 or CP102277_1_2266. KEGG R05050; MetaNetX MNXR101805.
- H2O + NAD + Imidazole acetaldehyde <-> 2 H+ + NADH + 4-Imidazoleacetate in the cytosol. Imidazole acetaldehyde:NAD+ oxidoreductase (EC 1.2.1.3), encoded by CP102277_1_1872 or CP102277_1_2266. KEGG R04065; MetaNetX MNXR95745.
- H2O + O2 + Dopamine -> NH3 + H2O2 + Protocatechuatealdehyde in the cytosol. 4-(2-Aminoethyl)-1,2-benzenediol:oxygen oxidoreductase(deaminating)(flavin-containing) (EC 1.4.3.4), encoded by CP102277_1_2098. KEGG R04300; MetaNetX MNXR94989.
- H2O + NAD + Protocatechuatealdehyde <-> 2 H+ + NADH + Homoprotocatechuate in the cytosol. 3,4-Dihydroxyphenylacetaldehyde:NAD+ oxidoreductase (EC 1.2.1.3), encoded by CP102277_1_1872 or CP102277_1_2266. KEGG R03300; MetaNetX MNXR94831.
- H2O + NAD + 3alpha,7alpha-Dihydroxy-5beta-cholestan-26-al <-> 2 H+ + NADH + 3alpha,7alpha-Dihydroxy-5beta-cholestanate in the cytosol. 3alpha,7alpha-Dihydroxy-5beta-cholestan-26-al:NAD+ oxidoreductase (EC 1.2.1.3), encoded by CP102277_1_1872 or CP102277_1_2266. KEGG R04506; MetaNetX MNXR108934.
- H2O + O2 + 3-Methylhistamine -> NH3 + H2O2 + Methylimidazoleacetaldehyde in the cytosol. N-Methylhistamine:oxygen oxidoreductase (deaminating) (copper-containing) (EC 1.4.3.4), encoded by CP102277_1_2098. KEGG R04674; MetaNetX MNXR109037.
- H2O + O2 + 3-Methoxytyramine -> NH3 + H2O2 + 3-Methoxy-4-hydroxyphenylacetaldehyde in the cytosol. 3-Methoxytyramine:oxygen oxidoreductase (deaminating) (copper-containing) (EC 1.4.3.4), encoded by CP102277_1_2098. KEGG R04890; MetaNetX MNXR94931.
- H2O + O2 + L-Normetanephrine -> NH3 + H2O2 + 3-Methoxy-4-hydroxyphenylglycolaldehyde in the cytosol. L-Normetanephrine:oxygen oxidoreductase (deaminating) (copper-containing) (EC 1.4.3.4), encoded by CP102277_1_2098. KEGG R04893; MetaNetX MNXR109198.
- H2O + NAD + 3-Methoxy-4-hydroxyphenylglycolaldehyde <-> 2 H+ + NADH + Vanillylmandelic acid in the cytosol. 3-Methoxy-4-hydroxyphenylglycolaldehyde:NAD+ oxidoreductase (EC 1.2.1.3), encoded by CP102277_1_1872 or CP102277_1_2266. KEGG R04891; MetaNetX MNXR109196.
- H2O + O2 + L-Metanephrine -> H2O2 + Methanamine + 3-Methoxy-4-hydroxyphenylglycolaldehyde in the cytosol. L-Metanephrine:oxygen oxidoreductase (deaminating) (flavin-containing) (EC 1.4.3.4), encoded by CP102277_1_2098. KEGG R04894; MetaNetX MNXR109199.
- O2 + 3-Hydroxykynurenamine -> NH3 + H2O2 + Quinoline-4,8-diol in the cytosol. 3-Hydroxykynurenamine:oxygen oxidoreductase(deaminating)(flavin-containing) (EC 1.4.3.4), encoded by CP102277_1_2098. KEGG R04907; MetaNetX MNXR94907.
- O2 + 5-Hydroxykynurenamine -> NH3 + H2O2 + Quinoline-4,6-diol in the cytosol. 5-Hydroxykynurenamine:oxygen oxidoreductase(deaminating)(flavin-containing) (EC 1.4.3.4), encoded by CP102277_1_2098.
- H2O + NAD + 2-Chloroethanal <-> 2 H+ + NADH + Chloroacetic acid in the cytosol. Chloroacetaldehyde:NAD+ oxidoreductase (EC 1.2.1.3), no gene assigned. KEGG R05286; MetaNetX MNXR109457.
- H2O + NAD + Perillaldehyde <-> 2 H+ + NADH + Perillic acid in the cytosol. Aldehyde:NAD+ oxidoreductase (EC 1.2.1.3), encoded by CP102277_1_1872 or CP102277_1_2266. KEGG R06366; MetaNetX MNXR110183.
- H2O + NAD + octanal <-> 2 H+ + NADH + octanoate in the cytosol. 1-octanal dehydrogenase (NAD+) (EC 1.2.1.3), encoded by CP102277_1_1872 or CP102277_1_2266. MetaNetX MNXR95760.
- H2O + NAD + 1-Octanal <-> 2 H+ + NADH + octanoate in the cytosol. fatty aldehyde dehydrogenase (EC 1.2.1.3), encoded by CP102277_1_1872 or CP102277_1_2266.
- H2O + O2 + Didemethylcitalopram -> NH3 + H2O2 + Citalopram aldehyde in the cytosol. didemethylcitalopram:oxygen oxidoreductase(deaminating)(flavin-containing) (EC 1.4.3.4), encoded by CP102277_1_2098. KEGG R08348; MetaNetX MNXR97217.
- H2O + O2 + Citalopram -> H2O2 + Citalopram aldehyde + (CH3)2NH in the cytosol. Citalopram:oxygen oxidoreductase(deaminating)(flavin-containing) (EC 1.4.3.4), encoded by CP102277_1_2098. KEGG R08346; MetaNetX MNXR111897.
- H2O + O2 + Demethylcitalopram -> H2O2 + Methanamine + Citalopram aldehyde in the cytosol. Demethylcitalopram:oxygen oxidoreductase(deaminating)(flavin-containing) (EC 1.4.3.4), encoded by CP102277_1_2098. KEGG R08347; MetaNetX MNXR111898.
- H2O + NAD + 3-Butyn-1-al <-> 2 H+ + NADH + 3-Butynoate in the cytosol. 3-Butyn-1-al:NAD+ oxidoreductase (EC 1.2.1.3), encoded by CP102277_1_1872 or CP102277_1_2266.

Genes: CP102277_1_1872, CP102277_1_2266, CP102277_1_2098

Subsystem: aromatic biogenic amine degradation (bacteria)